SRR9220176.asm1 (Gibbons-Lab/2021_microbiome_course_data): Tyrosine, Tryptophan, and Phenylalanine Metabolism
Organism: an organism or community that the file does not name
25 reactions and 29 genes.
The model file names no subsystems; reactions are grouped by the subsystem or pathway that their identifiers have in BiGG, VMH, KEGG or MetaCyc, so a group may be only a fragment of its pathway.

reaction | equation | compartment | EC | gene rule | PMID
AMID2: Amidase | H2O + 2 Phenylacetamide → Ammonium + Phenylacetic acid | cytosol | 3.5.1.11, 3.5.1.4 | k141_228_29 | -
DDPA: 3-deoxy-D-arabino-heptulosonate 7-phosphate synthetase | D-Erythrose 4-phosphate + H2O + Phosphoenolpyruvate → 2-Dehydro-3-deoxy-D-arabino-heptonate 7-phosphate + Phosphate | cytosol | 2.5.1.54 | k141_313_42 or k141_68_22 | -
DHQS: 3-dehydroquinate synthase | 2-Dehydro-3-deoxy-D-arabino-heptonate 7-phosphate → 3-Dehydroquinate + Phosphate | cytosol | 4.2.3.4 | k141_143_27 | -
DHQTi: 3-dehydroquinate dehydratase, irreversible | 3-Dehydroquinate → 3-Dehydroshikimate + H2O | cytosol | 4.2.1.10 | k141_143_27 or k141_301_10 or k141_339_56 | -
SHK3Dr: Shikimate dehydrogenase | 3-Dehydroshikimate + H+ + Nicotinamide adenine dinucleotide phosphate - reduced ⇌ Nicotinamide adenine dinucleotide phosphate + Shikimate | cytosol | 1.1.1.25, 1.1.1.282 | k141_143_27 or k141_301_11 or k141_98_24 | -
SHKK: Shikimate kinase | ATP + Shikimate → ADP + H+ + Shikimate 5-phosphate | cytosol | 2.7.1.71 | k141_143_27 or k141_304_21 or k141_368_15 or k141_36_8 | -
PSCVT: 3-phosphoshikimate 1-carboxyvinyltransferase | Phosphoenolpyruvate + Shikimate 5-phosphate ⇌ 5-O-(1-Carboxyvinyl)-3-phosphoshikimate + Phosphate | cytosol | 2.5.1.19 | k141_116_23 or k141_143_27 | -
CHORS: Chorismate synthase | 5-O-(1-Carboxyvinyl)-3-phosphoshikimate → Chorismate + Phosphate | cytosol | 4.2.3.5 | k141_224_50 | -
ANS: Anthranilate synthase | Chorismate + L-Glutamine → Anthranilate + L-Glutamate + H+ + Pyruvate | cytosol | 4.1.3.27 | k141_307_4 or k141_307_5 or k141_307_6 or (k141_307_4 and k141_307_5) or (k141_307_4 and k141_307_6) | -
ANPRT: Anthranilate phosphoribosyltransferase | Anthranilate + 5-Phospho-alpha-D-ribose 1-diphosphate → Diphosphate + N-(5-Phospho-D-ribosyl)anthranilate | cytosol | 2.4.2.18 | k141_307_4 or k141_307_6 | -
PRAIi: Phosphoribosylanthranilate isomerase (irreversible) | N-(5-Phospho-D-ribosyl)anthranilate → 1-(2-Carboxyphenylamino)-1-deoxy-D-ribulose 5-phosphate | cytosol | 5.3.1.24 | k141_307_7 or k141_307_8 | -
IGPS: Indole-3-glycerol-phosphate synthase | 1-(2-Carboxyphenylamino)-1-deoxy-D-ribulose 5-phosphate + H+ → C'-(3-Indolyl)-glycerol 3-phosphate + CO2 + H2O | cytosol | 4.1.1.48 | k141_307_5 or k141_307_7 or k141_307_8 | -
TRPS1: Tryptophan synthase (indoleglycerol phosphate) | C'-(3-Indolyl)-glycerol 3-phosphate + L-Serine → Glyceraldehyde 3-phosphate + H2O + L-Tryptophan | cytosol | 4.2.1.20 | k141_307_10 or k141_307_9 or (k141_307_10 and k141_307_9) | -
TRPS3: Tryptophan synthase (indoleglycerol phosphate) | C'-(3-Indolyl)-glycerol 3-phosphate → Glyceraldehyde 3-phosphate + Indole | cytosol | 4.1.2.8, 4.2.1.20 | k141_307_10 or k141_307_9 or (k141_307_10 and k141_307_9) | -
TRPS2: Tryptophan synthase (indole) | Indole + L-Serine → H2O + L-Tryptophan | cytosol | 4.2.1.122, 4.2.1.20 | k141_307_9 or (k141_307_10 and k141_307_9) | -
PHETA1: Phenylalanine transaminase | 2-Oxoglutarate + L-Phenylalanine ⇌ L-Glutamate + Phenylpyruvate | cytosol | 2.6.1.1, 2.6.1.5, 2.6.1.57, 2.6.1.9 | k141_199_17 or k141_224_87 or k141_225_60 or k141_228_31 or k141_259_5 or k141_316_10 | -
TYRTA: Tyrosine transaminase | 2-Oxoglutarate + L-Tyrosine ⇌ 3-(4-Hydroxyphenyl)pyruvate + L-Glutamate | cytosol | 2.6.1.1, 2.6.1.5, 2.6.1.57, 2.6.1.9 | k141_199_17 or k141_224_87 or k141_225_60 or k141_228_31 or k141_259_5 or k141_316_10 | -
TYRTAi: Tyrosine transaminase  irreversible | 3-(4-Hydroxyphenyl)pyruvate + L-Glutamate → 2-Oxoglutarate + L-Tyrosine | cytosol | 2.6.1.1, 2.6.1.5, 2.6.1.57, 2.6.1.9 | k141_199_17 or k141_316_10 | -
CHORM: Chorismate mutase | Chorismate → Prephenate | cytosol | 5.4.99.5 | k141_225_31 or k141_358_4 | -
PPND: Prephenate dehydrogenase | Nicotinamide adenine dinucleotide + Prephenate → 3-(4-Hydroxyphenyl)pyruvate + CO2 + Nicotinamide adenine dinucleotide - reduced | cytosol | 1.3.1.12 | k141_116_22 or k141_116_23 | -
PPND2: Prephenate dehydrogenase  NADP | Nicotinamide adenine dinucleotide phosphate + Prephenate → 3-(4-Hydroxyphenyl)pyruvate + CO2 + Nicotinamide adenine dinucleotide phosphate - reduced | cytosol | 1.3.1.13 | k141_116_22 | -
PPNDH: Prephenate dehydratase | H+ + Prephenate → CO2 + H2O + Phenylpyruvate | cytosol | 4.2.1.51, 4.2.1.91 | k141_358_4 | -
INDPYRD: Indole 3 pyruvate decarboxylase | H+ + Indolepyruvate ⇌ CO2 + Indole 3 acetaldehyde | cytosol | 4.1.1.43, 4.1.1.74 | - | -
QUINDH: Quinate dehydrogenase | Nicotinamide adenine dinucleotide + Quinate → 3-Dehydroquinate + H+ + Nicotinamide adenine dinucleotide - reduced | cytosol | 1.1.1.24, 1.1.1.282 | k141_301_11 | -
QUINDHyi: Quinate dehydrogenase (NADP) | Nicotinamide adenine dinucleotide phosphate + Quinate → 3-Dehydroquinate + H+ + Nicotinamide adenine dinucleotide phosphate - reduced | cytosol | - | k141_301_11 | -

Genes: k141_228_29, k141_307_4, k141_307_6, k141_307_5, k141_225_31, k141_358_4, k141_224_50, k141_313_42, k141_68_22, k141_143_27, k141_301_10, k141_339_56, k141_307_7, k141_307_8, k141_199_17, k141_224_87, k141_225_60, k141_228_31, k141_259_5, k141_316_10, k141_116_22, k141_116_23, k141_301_11, k141_98_24, k141_304_21, k141_368_15, k141_36_8, k141_307_10, k141_307_9